Reactions with no subsystem in Komagataella phaffii GS115 (part 61 of 129)
Subsystem of modelPP_PHO (edkerk/pcSecYeastSpecies), a genome-scale metabolic model of Komagataella phaffii GS115. It holds 18092 reactions and 849 genes.

10524. HCYSMT_no_1_fwd_complex_formation
   PAS_chr4_0664_folding => HCYSMT_no_1_fwd_complex  (cytoplasm)

10525. HCYSMT_no_2_fwd_complex_formation
   PAS_chr2-1_0160_folding => HCYSMT_no_2_fwd_complex  (cytoplasm)

10526. HETZK_no_1_fwd_complex_formation
   PAS_chr3_0648_folding => HETZK_no_1_fwd_complex  (cytoplasm)

10527. HETZK_no_2_fwd_complex_formation
   PAS_chr3_0843_folding => HETZK_no_2_fwd_complex  (cytoplasm)

10528. HEX1_no_1_fwd_complex_formation
   PAS_chr3_1192_folding => HEX1_no_1_fwd_complex  (cytoplasm)

10529. HEX1_no_2_fwd_complex_formation
   PAS_chr4_0624_folding => HEX1_no_2_fwd_complex  (cytoplasm)

10530. HEX1_no_3_fwd_complex_formation
   PAS_chr1-4_0447_folding => HEX1_no_3_fwd_complex  (cytoplasm)

10531. HEX1_no_4_fwd_complex_formation
   PAS_chr1-4_0561_folding => HEX1_no_4_fwd_complex  (cytoplasm)

10532. HEX4_no_1_fwd_complex_formation
   PAS_chr3_1192_folding => HEX4_no_1_fwd_complex  (cytoplasm)

10533. HEX4_no_2_fwd_complex_formation
   PAS_chr4_0624_folding => HEX4_no_2_fwd_complex  (cytoplasm)

10534. HEX4_no_3_fwd_complex_formation
   PAS_chr1-4_0447_folding => HEX4_no_3_fwd_complex  (cytoplasm)

10535. HEX4_no_4_fwd_complex_formation
   PAS_chr1-4_0561_folding => HEX4_no_4_fwd_complex  (cytoplasm)

10536. HEX7_no_1_fwd_complex_formation
   PAS_chr3_1192_folding => HEX7_no_1_fwd_complex  (cytoplasm)

10537. HEX7_no_2_fwd_complex_formation
   PAS_chr4_0624_folding => HEX7_no_2_fwd_complex  (cytoplasm)

10538. HEX7_no_3_fwd_complex_formation
   PAS_chr1-4_0447_folding => HEX7_no_3_fwd_complex  (cytoplasm)

10539. HEX7_no_4_fwd_complex_formation
   PAS_chr1-4_0561_folding => HEX7_no_4_fwd_complex  (cytoplasm)

10540. HISTP_no_1_fwd_complex_formation
   PAS_chr1-1_0397_folding => HISTP_no_1_fwd_complex  (cytoplasm)

10541. HKYNH_no_1_fwd_complex_formation
   PAS_chr3_1194_folding => HKYNH_no_1_fwd_complex  (cytoplasm)

10542. HMBS_no_1_fwd_complex_formation
   PAS_chr1-4_0303_folding => HMBS_no_1_fwd_complex  (cytoplasm)

10543. HMGCOAS_no_1_fwd_complex_formation
   PAS_chr2-1_0191_folding => HMGCOAS_no_1_fwd_complex  (cytoplasm)

10544. HMGCOAS_no_1_rvs_complex_formation
   PAS_chr2-1_0191_folding => HMGCOAS_no_1_rvs_complex  (cytoplasm)

10545. HPPKm_no_1_fwd_complex_formation
   PAS_chr2-2_0302_folding => HPPKm_no_1_fwd_complex  (cytoplasm)

10546. HSDxi_no_1_fwd_complex_formation
   PAS_chr1-4_0049_folding => HSDxi_no_1_fwd_complex  (cytoplasm)

10547. HSDyi_no_1_fwd_complex_formation
   PAS_chr1-4_0049_folding => HSDyi_no_1_fwd_complex  (cytoplasm)

10548. HSERTA_no_1_fwd_complex_formation
   PAS_chr4_0865_folding => HSERTA_no_1_fwd_complex  (cytoplasm)

10549. HSK_no_1_fwd_complex_formation
   PAS_chr3_0899_folding => HSK_no_1_fwd_complex  (cytoplasm)

10550. HSTPT_no_1_fwd_complex_formation
   PAS_chr2-1_0684_folding => HSTPT_no_1_fwd_complex  (cytoplasm)

10551. HXPRT_no_1_fwd_complex_formation
   PAS_chr2-1_0681_folding => HXPRT_no_1_fwd_complex  (cytoplasm)

10552. HXPRT_no_2_fwd_complex_formation
   PAS_chr3_0887_folding => HXPRT_no_2_fwd_complex  (cytoplasm)

10553. ICL_no_1_fwd_complex_formation
   PAS_chr1-4_0338_folding => ICL_no_1_fwd_complex  (cytoplasm)

10554. GLYCLTDy_no_1_fwd_complex_formation
   PAS_chr4_0593_folding => GLYCLTDy_no_1_fwd_complex  (cytoplasm)

10555. GLYCLTDy_no_1_rvs_complex_formation
   PAS_chr4_0593_folding => GLYCLTDy_no_1_rvs_complex  (cytoplasm)

10556. IG3PS_no_1_fwd_complex_formation
   PAS_chr4_0703_folding => IG3PS_no_1_fwd_complex  (cytoplasm)

10557. IGPDH_no_1_fwd_complex_formation
   PAS_chr3_0788_folding => IGPDH_no_1_fwd_complex  (cytoplasm)

10558. IGPS_no_1_fwd_complex_formation
   PAS_chr3_0962_folding => IGPS_no_1_fwd_complex  (cytoplasm)

10559. ILETRS_no_1_fwd_complex_formation
   PAS_chr4_0709_folding => ILETRS_no_1_fwd_complex  (cytoplasm)

10560. IMPC_no_1_fwd_complex_formation
   PAS_chr2-1_0660_folding => IMPC_no_1_fwd_complex  (cytoplasm)

10561. IMPC_no_1_rvs_complex_formation
   PAS_chr2-1_0660_folding => IMPC_no_1_rvs_complex  (cytoplasm)

10562. IPDDI_no_1_fwd_complex_formation
   PAS_chr1-4_0429_folding => IPDDI_no_1_fwd_complex  (cytoplasm)

10563. IPDDI_no_1_rvs_complex_formation
   PAS_chr1-4_0429_folding => IPDDI_no_1_rvs_complex  (cytoplasm)

10564. IPMD_no_1_fwd_complex_formation
   PAS_chr3_0039_folding => IPMD_no_1_fwd_complex  (cytoplasm)

10565. IPPMIa_no_1_fwd_complex_formation
   PAS_chr2-1_0368_folding => IPPMIa_no_1_fwd_complex  (cytoplasm)

10566. IPPMIa_no_1_rvs_complex_formation
   PAS_chr2-1_0368_folding => IPPMIa_no_1_rvs_complex  (cytoplasm)

10567. IPPMIb_no_1_fwd_complex_formation
   PAS_chr2-1_0368_folding => IPPMIb_no_1_fwd_complex  (cytoplasm)

10568. IPPMIb_no_1_rvs_complex_formation
   PAS_chr2-1_0368_folding => IPPMIb_no_1_rvs_complex  (cytoplasm)

10569. IPPS_no_1_fwd_complex_formation
   PAS_chr2-1_0415_folding => IPPS_no_1_fwd_complex  (cytoplasm)

10570. KYN_no_1_fwd_complex_formation
   PAS_chr3_1194_folding => KYN_no_1_fwd_complex  (cytoplasm)

10571. LEUTRS_no_1_fwd_complex_formation
   PAS_chr4_0393_folding => LEUTRS_no_1_fwd_complex  (cytoplasm)

10572. LEUTRSm_no_1_fwd_complex_formation
   PAS_chr1-4_0534_folding => LEUTRSm_no_1_fwd_complex  (cytoplasm)

10573. LNSTLS_no_1_fwd_complex_formation
   PAS_chr2-1_0391_folding => LNSTLS_no_1_fwd_complex  (cytoplasm)

10574. LYSTRS_no_1_fwd_complex_formation
   PAS_chr3_0949_folding => LYSTRS_no_1_fwd_complex  (cytoplasm)

10575. MALS_no_1_fwd_complex_formation
   PAS_chr4_0191_folding => MALS_no_1_fwd_complex  (cytoplasm)

10576. MALSp_no_1_fwd_complex_formation
   PAS_chr4_0191_folding => MALSp_no_1_fwd_complex  (cytoplasm)

10577. MALtm_no_1_fwd_complex_formation
   PAS_chr1-1_0402_folding => MALtm_no_1_fwd_complex  (cytoplasm)

10578. MAN1PT_no_1_fwd_complex_formation
   PAS_chr2-1_0093_folding => MAN1PT_no_1_fwd_complex  (cytoplasm)

10579. MAN1PT_no_2_fwd_complex_formation
   PAS_chr3_0870_folding => MAN1PT_no_2_fwd_complex  (cytoplasm)

10580. MAN6PI_no_1_fwd_complex_formation
   PAS_chr3_1115_folding => MAN6PI_no_1_fwd_complex  (cytoplasm)

10581. MAN6PI_no_1_rvs_complex_formation
   PAS_chr3_1115_folding => MAN6PI_no_1_rvs_complex  (cytoplasm)

10582. MCOATAm_no_4_fwd_complex_formation
   PAS_chr2-1_0224_folding => MCOATAm_no_4_fwd_complex  (cytoplasm)

10583. MCOATAm_no_4_rvs_complex_formation
   PAS_chr2-1_0224_folding => MCOATAm_no_4_rvs_complex  (cytoplasm)

10584. MDH_no_1_fwd_complex_formation
   PAS_chr4_0815_folding => MDH_no_1_fwd_complex  (cytoplasm)

10585. MDH_no_1_rvs_complex_formation
   PAS_chr4_0815_folding => MDH_no_1_rvs_complex  (cytoplasm)

10586. MDHp_no_1_fwd_complex_formation
   PAS_chr4_0815_folding => MDHp_no_1_fwd_complex  (cytoplasm)

10587. MDHp_no_1_rvs_complex_formation
   PAS_chr4_0815_folding => MDHp_no_1_rvs_complex  (cytoplasm)

10588. MDRPD_no_1_fwd_complex_formation
   PAS_chr4_0280_folding => MDRPD_no_1_fwd_complex  (cytoplasm)

10589. METAT_no_1_fwd_complex_formation
   PAS_chr3_0876_folding => METAT_no_1_fwd_complex  (cytoplasm)

10590. METS_no_1_fwd_complex_formation
   PAS_chr2-1_0160_folding => METS_no_1_fwd_complex  (cytoplasm)

10591. METS_no_2_fwd_complex_formation
   PAS_chr4_0664_folding => METS_no_2_fwd_complex  (cytoplasm)

10592. METTRS_no_1_fwd_complex_formation
   PAS_chr2-1_0346_folding => METTRS_no_1_fwd_complex  (cytoplasm)

10593. MEVK1_no_1_fwd_complex_formation
   PAS_chr1-3_0187_folding => MEVK1_no_1_fwd_complex  (cytoplasm)

10594. MI1PP_no_1_fwd_complex_formation
   PAS_chr4_0730_folding => MI1PP_no_1_fwd_complex  (cytoplasm)

10595. MTHFR3_no_1_fwd_complex_formation
   PAS_chr2-2_0145_folding => MTHFR3_no_1_fwd_complex  (cytoplasm)

10596. MTHFR3_no_2_fwd_complex_formation
   PAS_chr2-2_0182_folding => MTHFR3_no_2_fwd_complex  (cytoplasm)

10597. MTRI_no_1_fwd_complex_formation
   PAS_chr1-4_0545_folding => MTRI_no_1_fwd_complex  (cytoplasm)

10598. MTRI_no_1_rvs_complex_formation
   PAS_chr1-4_0545_folding => MTRI_no_1_rvs_complex  (cytoplasm)

10599. NADK_no_1_fwd_complex_formation
   PAS_chr4_0912_folding => NADK_no_1_fwd_complex  (cytoplasm)

10600. NADKm_no_2_fwd_complex_formation
   PAS_chr4_0912_folding => NADKm_no_2_fwd_complex  (cytoplasm)

10601. NADS1_no_1_fwd_complex_formation
   PAS_chr4_0233_folding => NADS1_no_1_fwd_complex  (cytoplasm)

10602. NAPRT_no_1_fwd_complex_formation
   PAS_chr2-1_0221_folding => NAPRT_no_1_fwd_complex  (cytoplasm)

10603. NAPRTm_no_1_fwd_complex_formation
   PAS_chr2-1_0221_folding => NAPRTm_no_1_fwd_complex  (cytoplasm)

10604. NDPK1_no_1_fwd_complex_formation
   PAS_chr2-2_0059_folding => NDPK1_no_1_fwd_complex  (cytoplasm)

10605. NDPK1_no_1_rvs_complex_formation
   PAS_chr2-2_0059_folding => NDPK1_no_1_rvs_complex  (cytoplasm)

10606. NDPK1_no_2_fwd_complex_formation
   PAS_chr2-1_0769_folding => NDPK1_no_2_fwd_complex  (cytoplasm)

10607. NDPK1_no_2_rvs_complex_formation
   PAS_chr2-1_0769_folding => NDPK1_no_2_rvs_complex  (cytoplasm)

10608. NDPK2_no_1_fwd_complex_formation
   PAS_chr2-2_0059_folding => NDPK2_no_1_fwd_complex  (cytoplasm)

10609. NDPK2_no_1_rvs_complex_formation
   PAS_chr2-2_0059_folding => NDPK2_no_1_rvs_complex  (cytoplasm)

10610. NDPK3_no_1_fwd_complex_formation
   PAS_chr2-2_0059_folding => NDPK3_no_1_fwd_complex  (cytoplasm)

10611. NDPK3_no_1_rvs_complex_formation
   PAS_chr2-2_0059_folding => NDPK3_no_1_rvs_complex  (cytoplasm)

10612. NDPK4_no_1_fwd_complex_formation
   PAS_chr2-2_0059_folding => NDPK4_no_1_fwd_complex  (cytoplasm)

10613. NDPK4_no_1_rvs_complex_formation
   PAS_chr2-2_0059_folding => NDPK4_no_1_rvs_complex  (cytoplasm)

10614. NDPK5_no_1_fwd_complex_formation
   PAS_chr2-2_0059_folding => NDPK5_no_1_fwd_complex  (cytoplasm)

10615. NDPK5_no_1_rvs_complex_formation
   PAS_chr2-2_0059_folding => NDPK5_no_1_rvs_complex  (cytoplasm)

10616. NDPK5_no_2_fwd_complex_formation
   PAS_chr2-1_0769_folding => NDPK5_no_2_fwd_complex  (cytoplasm)

10617. NDPK5_no_2_rvs_complex_formation
   PAS_chr2-1_0769_folding => NDPK5_no_2_rvs_complex  (cytoplasm)

10618. NDPK6_no_1_fwd_complex_formation
   PAS_chr2-2_0059_folding => NDPK6_no_1_fwd_complex  (cytoplasm)

10619. NDPK6_no_1_rvs_complex_formation
   PAS_chr2-2_0059_folding => NDPK6_no_1_rvs_complex  (cytoplasm)

10620. NDPK7_no_1_fwd_complex_formation
   PAS_chr2-2_0059_folding => NDPK7_no_1_fwd_complex  (cytoplasm)

10621. NDPK7_no_1_rvs_complex_formation
   PAS_chr2-2_0059_folding => NDPK7_no_1_rvs_complex  (cytoplasm)

10622. NDPK8_no_1_fwd_complex_formation
   PAS_chr2-2_0059_folding => NDPK8_no_1_fwd_complex  (cytoplasm)

10623. NDPK8_no_1_rvs_complex_formation
   PAS_chr2-2_0059_folding => NDPK8_no_1_rvs_complex  (cytoplasm)

10624. NMNAT_no_1_fwd_complex_formation
   PAS_chr1-4_0181_folding => NMNAT_no_1_fwd_complex  (cytoplasm)

10625. NMNATm_no_1_fwd_complex_formation
   PAS_chr1-4_0181_folding => NMNATm_no_1_fwd_complex  (cytoplasm)

10626. NNAMr_no_1_fwd_complex_formation
   PAS_chr3_0361_folding => NNAMr_no_1_fwd_complex  (cytoplasm)

10627. NNAMr_no_1_rvs_complex_formation
   PAS_chr3_0361_folding => NNAMr_no_1_rvs_complex  (cytoplasm)

10628. NNAMrm_no_1_fwd_complex_formation
   PAS_chr3_0361_folding => NNAMrm_no_1_fwd_complex  (cytoplasm)

10629. NNAMrm_no_1_rvs_complex_formation
   PAS_chr3_0361_folding => NNAMrm_no_1_rvs_complex  (cytoplasm)

10630. NNAT_no_1_fwd_complex_formation
   PAS_chr1-4_0181_folding => NNAT_no_1_fwd_complex  (cytoplasm)

10631. NNATm_no_1_fwd_complex_formation
   PAS_chr1-4_0181_folding => NNATm_no_1_fwd_complex  (cytoplasm)

10632. NNDPR_no_1_fwd_complex_formation
   PAS_chr3_0915_folding => NNDPR_no_1_fwd_complex  (cytoplasm)

10633. NTD4_no_1_fwd_complex_formation
   PAS_chr1-3_0130_folding => NTD4_no_1_fwd_complex  (cytoplasm)

10634. NTRLASE_no_1_fwd_complex_formation
   PAS_chr2-1_0037_folding => NTRLASE_no_1_fwd_complex  (cytoplasm)

10635. NTRLASE_no_2_fwd_complex_formation
   PAS_chr2-2_0070_folding => NTRLASE_no_2_fwd_complex  (cytoplasm)

10636. NTRLASE_no_3_fwd_complex_formation
   PAS_chr3_0743_folding => NTRLASE_no_3_fwd_complex  (cytoplasm)

10637. OMPDC_no_1_fwd_complex_formation
   PAS_chr3_0381_folding => OMPDC_no_1_fwd_complex  (cytoplasm)

10638. ORNDC_no_1_fwd_complex_formation
   PAS_chr3_0417_folding => ORNDC_no_1_fwd_complex  (cytoplasm)

10639. ORNTA_no_1_fwd_complex_formation
   PAS_chr3_0410_folding => ORNTA_no_1_fwd_complex  (cytoplasm)

10640. ORPT_no_1_fwd_complex_formation
   PAS_chr3_1197_folding => ORPT_no_1_fwd_complex  (cytoplasm)

10641. ORPT_no_1_rvs_complex_formation
   PAS_chr3_1197_folding => ORPT_no_1_rvs_complex  (cytoplasm)

10642. PANTS_no_1_fwd_complex_formation
   PAS_chr1-4_0198_folding => PANTS_no_1_fwd_complex  (cytoplasm)

10643. PC_no_1_fwd_complex_formation
   PAS_chr2-2_0024_folding => PC_no_1_fwd_complex  (cytoplasm)

10644. PETHCT_no_1_fwd_complex_formation
   PAS_chr4_0408_folding => PETHCT_no_1_fwd_complex  (cytoplasm)

10645. PFK_no_1_fwd_complex_formation
   PAS_chr1-4_0047_folding + PAS_chr2-1_0402_folding => PFK_no_1_fwd_complex  (cytoplasm)

10646. PFK26_no_1_fwd_complex_formation
   PAS_chr2-1_0870_folding => PFK26_no_1_fwd_complex  (cytoplasm)

10647. PFK26_no_2_fwd_complex_formation
   PAS_chr2-2_0060_folding => PFK26_no_2_fwd_complex  (cytoplasm)

10648. PFK26_no_3_fwd_complex_formation
   PAS_chr4_0266_folding => PFK26_no_3_fwd_complex  (cytoplasm)

10649. PGCD_no_1_fwd_complex_formation
   PAS_chr2-1_0657_folding => PGCD_no_1_fwd_complex  (cytoplasm)

10650. PGI_no_1_fwd_complex_formation
   PAS_chr3_0456_folding => PGI_no_1_fwd_complex  (cytoplasm)

10651. PGI_no_1_rvs_complex_formation
   PAS_chr3_0456_folding => PGI_no_1_rvs_complex  (cytoplasm)

10652. PGK_no_1_fwd_complex_formation
   PAS_chr1-4_0292_folding => PGK_no_1_fwd_complex  (cytoplasm)

10653. PGK_no_1_rvs_complex_formation
   PAS_chr1-4_0292_folding => PGK_no_1_rvs_complex  (cytoplasm)

10654. PGL_no_2_fwd_complex_formation
   PAS_chr3_1126_folding => PGL_no_2_fwd_complex  (cytoplasm)

10655. PGM_no_1_fwd_complex_formation
   PAS_chr3_0826_folding => PGM_no_1_fwd_complex  (cytoplasm)

10656. PGM_no_1_rvs_complex_formation
   PAS_chr3_0826_folding => PGM_no_1_rvs_complex  (cytoplasm)

10657. PGM_no_2_fwd_complex_formation
   PAS_chr1-1_0427_folding => PGM_no_2_fwd_complex  (cytoplasm)

10658. PGM_no_2_rvs_complex_formation
   PAS_chr1-1_0427_folding => PGM_no_2_rvs_complex  (cytoplasm)

10659. PGM_no_3_fwd_complex_formation
   PAS_chr2-2_0177_folding => PGM_no_3_fwd_complex  (cytoplasm)

10660. PGM_no_3_rvs_complex_formation
   PAS_chr2-2_0177_folding => PGM_no_3_rvs_complex  (cytoplasm)

10661. PGM_no_4_fwd_complex_formation
   PAS_chr3_0693_folding => PGM_no_4_fwd_complex  (cytoplasm)

10662. PGM_no_4_rvs_complex_formation
   PAS_chr3_0693_folding => PGM_no_4_rvs_complex  (cytoplasm)

10663. PGMT_no_1_fwd_complex_formation
   PAS_chr1-4_0264_folding => PGMT_no_1_fwd_complex  (cytoplasm)

10664. PGMT_no_1_rvs_complex_formation
   PAS_chr1-4_0264_folding => PGMT_no_1_rvs_complex  (cytoplasm)

10665. PGMT_no_2_fwd_complex_formation
   PAS_chr2-1_0771_folding => PGMT_no_2_fwd_complex  (cytoplasm)

10666. PGMT_no_2_rvs_complex_formation
   PAS_chr2-1_0771_folding => PGMT_no_2_rvs_complex  (cytoplasm)

10667. PHETA1_no_1_fwd_complex_formation
   PAS_chr1-4_0608_folding => PHETA1_no_1_fwd_complex  (cytoplasm)

10668. PHETA1_no_1_rvs_complex_formation
   PAS_chr1-4_0608_folding => PHETA1_no_1_rvs_complex  (cytoplasm)

10669. PHETA1_no_2_fwd_complex_formation
   PAS_chr4_0147_folding => PHETA1_no_2_fwd_complex  (cytoplasm)

10670. PHETA1_no_2_rvs_complex_formation
   PAS_chr4_0147_folding => PHETA1_no_2_rvs_complex  (cytoplasm)

10671. PHETRS_no_1_fwd_complex_formation
   PAS_chr3_0144_folding + PAS_chr4_0276_folding => PHETRS_no_1_fwd_complex  (cytoplasm)

10672. PI45BPP_PP_no_1_fwd_complex_formation
   PAS_chr4_0700_folding => PI45BPP_PP_no_1_fwd_complex  (cytoplasm)

10673. PI45BP5P_no_2_fwd_complex_formation
   PAS_chr2-1_0424_folding => PI45BP5P_no_2_fwd_complex  (cytoplasm)

10674. PI45BP5P_no_3_fwd_complex_formation
   PAS_chr2-1_0178_folding => PI45BP5P_no_3_fwd_complex  (cytoplasm)

10675. PIN3K_PP_no_1_fwd_complex_formation
   PAS_chr2-1_0557_folding => PIN3K_PP_no_1_fwd_complex  (cytoplasm)

10676. PIN3K_PP_no_2_fwd_complex_formation
   PAS_chr4_0478_folding => PIN3K_PP_no_2_fwd_complex  (cytoplasm)

10677. PMANM_no_1_fwd_complex_formation
   PAS_chr2-2_0053_folding => PMANM_no_1_fwd_complex  (cytoplasm)

10678. PMANM_no_1_rvs_complex_formation
   PAS_chr2-2_0053_folding => PMANM_no_1_rvs_complex  (cytoplasm)

10679. PMDPHT_no_1_fwd_complex_formation
   PAS_chr4_0137_folding => PMDPHT_no_1_fwd_complex  (cytoplasm)

10680. PMEVK_no_1_fwd_complex_formation
   PAS_chr2-2_0318_folding => PMEVK_no_1_fwd_complex  (cytoplasm)

10681. PMPK_no_1_fwd_complex_formation
   PAS_chr1-4_0141_folding => PMPK_no_1_fwd_complex  (cytoplasm)

10682. PMPK_no_2_fwd_complex_formation
   PAS_chr3_0842_folding => PMPK_no_2_fwd_complex  (cytoplasm)

10683. PNTK_no_1_fwd_complex_formation
   PAS_chr1-1_0324_folding => PNTK_no_1_fwd_complex  (cytoplasm)

10684. PPA_no_1_fwd_complex_formation
   PAS_chr1-3_0028_folding => PPA_no_1_fwd_complex  (cytoplasm)

10685. PPA_no_3_fwd_complex_formation
   PAS_chr2-1_0101_folding => PPA_no_3_fwd_complex  (cytoplasm)

10686. PPBNGS_no_1_fwd_complex_formation
   PAS_chr4_0418_folding => PPBNGS_no_1_fwd_complex  (cytoplasm)

10687. PPCDC_no_1_fwd_complex_formation
   PAS_chr2-1_0871_folding => PPCDC_no_1_fwd_complex  (cytoplasm)

10688. PPCDC_no_2_fwd_complex_formation
   PAS_chr3_1031_folding => PPCDC_no_2_fwd_complex  (cytoplasm)

10689. PPM_no_1_fwd_complex_formation
   PAS_chr1-4_0264_folding => PPM_no_1_fwd_complex  (cytoplasm)

10690. PPM_no_1_rvs_complex_formation
   PAS_chr1-4_0264_folding => PPM_no_1_rvs_complex  (cytoplasm)

10691. PPND2_no_1_fwd_complex_formation
   PAS_chr2-2_0317_folding => PPND2_no_1_fwd_complex  (cytoplasm)

10692. PPNDH_no_1_fwd_complex_formation
   PAS_chr4_0437_folding => PPNDH_no_1_fwd_complex  (cytoplasm)

10693. PRAGSr_no_1_fwd_complex_formation
   PAS_chr3_0770_folding => PRAGSr_no_1_fwd_complex  (cytoplasm)

10694. PRAGSr_no_1_rvs_complex_formation
   PAS_chr3_0770_folding => PRAGSr_no_1_rvs_complex  (cytoplasm)

10695. PRAIi_no_1_fwd_complex_formation
   PAS_chr1-3_0029_folding => PRAIi_no_1_fwd_complex  (cytoplasm)

10696. PRAIS_no_1_fwd_complex_formation
   PAS_chr2-1_0121_folding => PRAIS_no_1_fwd_complex  (cytoplasm)

10697. PRAIS_no_2_fwd_complex_formation
   PAS_chr3_0770_folding => PRAIS_no_2_fwd_complex  (cytoplasm)

10698. PRAMPC_no_1_fwd_complex_formation
   PAS_chr1-4_0160_folding => PRAMPC_no_1_fwd_complex  (cytoplasm)

10699. PRASCS_no_1_fwd_complex_formation
   PAS_chr1-4_0450_folding => PRASCS_no_1_fwd_complex  (cytoplasm)

10700. PRASCS_no_1_rvs_complex_formation
   PAS_chr1-4_0450_folding => PRASCS_no_1_rvs_complex  (cytoplasm)

10701. PRATPP_no_1_fwd_complex_formation
   PAS_chr1-4_0160_folding => PRATPP_no_1_fwd_complex  (cytoplasm)

10702. PRFGS_no_1_fwd_complex_formation
   PAS_chr1-4_0551_folding => PRFGS_no_1_fwd_complex  (cytoplasm)

10703. PRMICIi_no_1_fwd_complex_formation
   PAS_chr4_0343_folding => PRMICIi_no_1_fwd_complex  (cytoplasm)

10704. PRPPS_no_1_fwd_complex_formation
   PAS_chr2-2_0174_folding => PRPPS_no_1_fwd_complex  (cytoplasm)

10705. PRPPS_no_1_rvs_complex_formation
   PAS_chr2-2_0174_folding => PRPPS_no_1_rvs_complex  (cytoplasm)

10706. PRPPS_no_2_fwd_complex_formation
   PAS_chr3_0062_folding => PRPPS_no_2_fwd_complex  (cytoplasm)

10707. PRPPS_no_2_rvs_complex_formation
   PAS_chr3_0062_folding => PRPPS_no_2_rvs_complex  (cytoplasm)

10708. PRPPS_no_3_fwd_complex_formation
   PAS_chr1-1_0436_folding => PRPPS_no_3_fwd_complex  (cytoplasm)

10709. PRPPS_no_3_rvs_complex_formation
   PAS_chr1-1_0436_folding => PRPPS_no_3_rvs_complex  (cytoplasm)

10710. PSCVTi_no_1_fwd_complex_formation
   PAS_chr3_0506_folding => PSCVTi_no_1_fwd_complex  (cytoplasm)

10711. PSERT_no_1_fwd_complex_formation
   PAS_chr3_0566_folding => PSERT_no_1_fwd_complex  (cytoplasm)

10712. PSP_L_no_1_fwd_complex_formation
   PAS_chr4_0285_folding => PSP_L_no_1_fwd_complex  (cytoplasm)

10713. PTPATi_no_1_fwd_complex_formation
   PAS_chr4_0023_folding => PTPATi_no_1_fwd_complex  (cytoplasm)

10714. PYK_no_1_fwd_complex_formation
   PAS_chr2-1_0769_folding => PYK_no_1_fwd_complex  (cytoplasm)

10715. PYRDC_no_1_fwd_complex_formation
   PAS_chr3_0188_folding => PYRDC_no_1_fwd_complex  (cytoplasm)

10716. PYRDC_no_2_fwd_complex_formation
   PAS_chr1-1_0394_folding => PYRDC_no_2_fwd_complex  (cytoplasm)

10717. RBFK_no_1_fwd_complex_formation
   PAS_chr4_0996_folding => RBFK_no_1_fwd_complex  (cytoplasm)

10718. RBFSa_no_1_fwd_complex_formation
   PAS_chr4_0081_folding => RBFSa_no_1_fwd_complex  (cytoplasm)

10719. RBFSa_no_2_fwd_complex_formation
   PAS_chr3_1037_folding => RBFSa_no_2_fwd_complex  (cytoplasm)

10720. RBFSb_no_1_fwd_complex_formation
   PAS_chr4_0081_folding => RBFSb_no_1_fwd_complex  (cytoplasm)

10721. RBK_no_1_fwd_complex_formation
   PAS_chr3_0604_folding => RBK_no_1_fwd_complex  (cytoplasm)

10722. RNDR1_no_2_fwd_complex_formation
   PAS_chr2-1_0209_folding => RNDR1_no_2_fwd_complex  (cytoplasm)

10723. RNDR2_no_2_fwd_complex_formation
   PAS_chr2-1_0209_folding => RNDR2_no_2_fwd_complex  (cytoplasm)

10724. RPI_no_1_fwd_complex_formation
   PAS_chr4_0212_folding => RPI_no_1_fwd_complex  (cytoplasm)

10725. RPI_no_1_rvs_complex_formation
   PAS_chr4_0212_folding => RPI_no_1_rvs_complex  (cytoplasm)

10726. SACCD1_no_1_fwd_complex_formation
   PAS_chr3_0528_folding => SACCD1_no_1_fwd_complex  (cytoplasm)

10727. SACCD1_no_1_rvs_complex_formation
   PAS_chr3_0528_folding => SACCD1_no_1_rvs_complex  (cytoplasm)

10728. SADT_no_1_fwd_complex_formation
   PAS_chr1-4_0253_folding => SADT_no_1_fwd_complex  (cytoplasm)

10729. SERD_L_no_2_fwd_complex_formation
   PAS_chr2-2_0408_folding => SERD_L_no_2_fwd_complex  (cytoplasm)

10730. SERTRS_no_2_fwd_complex_formation
   PAS_chr1-4_0463_folding => SERTRS_no_2_fwd_complex  (cytoplasm)

10731. SFGTH_no_1_fwd_complex_formation
   PAS_chr3_0867_folding => SFGTH_no_1_fwd_complex  (cytoplasm)

10732. SFGTH_no_1_rvs_complex_formation
   PAS_chr3_0867_folding => SFGTH_no_1_rvs_complex  (cytoplasm)

10733. SHCHF_no_1_fwd_complex_formation
   PAS_chr1-4_0222_folding => SHCHF_no_1_fwd_complex  (cytoplasm)

10734. SHK3D_no_1_fwd_complex_formation
   PAS_chr3_0506_folding => SHK3D_no_1_fwd_complex  (cytoplasm)

10735. SHKK_no_1_fwd_complex_formation
   PAS_chr3_0506_folding => SHKK_no_1_fwd_complex  (cytoplasm)

10736. SLCBK1_no_1_fwd_complex_formation
   PAS_chr3_0399_folding => SLCBK1_no_1_fwd_complex  (cytoplasm)

10737. SLCBK2_no_1_fwd_complex_formation
   PAS_chr3_0399_folding => SLCBK2_no_1_fwd_complex  (cytoplasm)

10738. SPMS_no_1_fwd_complex_formation
   PAS_chr2-1_0885_folding => SPMS_no_1_fwd_complex  (cytoplasm)

10739. SPMS_no_2_fwd_complex_formation
   PAS_chr4_0648_folding => SPMS_no_2_fwd_complex  (cytoplasm)

10740. SPRMS_no_1_fwd_complex_formation
   PAS_chr2-1_0885_folding => SPRMS_no_1_fwd_complex  (cytoplasm)

10741. SPRMS_no_2_fwd_complex_formation
   PAS_chr4_0648_folding => SPRMS_no_2_fwd_complex  (cytoplasm)

10742. SULR_no_1_fwd_complex_formation
   PAS_chr4_0369_folding => SULR_no_1_fwd_complex  (cytoplasm)

10743. SULR_no_1_rvs_complex_formation
   PAS_chr4_0369_folding => SULR_no_1_rvs_complex  (cytoplasm)

10744. SULR_no_2_fwd_complex_formation
   PAS_chr3_1084_folding => SULR_no_2_fwd_complex  (cytoplasm)

10745. SULR_no_2_rvs_complex_formation
   PAS_chr3_1084_folding => SULR_no_2_rvs_complex  (cytoplasm)

10746. TALA_no_1_fwd_complex_formation
   PAS_chr2-2_0337_folding => TALA_no_1_fwd_complex  (cytoplasm)

10747. TALA_no_1_rvs_complex_formation
   PAS_chr2-2_0337_folding => TALA_no_1_rvs_complex  (cytoplasm)

10748. TAUDO_no_1_fwd_complex_formation
   PAS_chr2-1_0014_folding => TAUDO_no_1_fwd_complex  (cytoplasm)

10749. TAUDO_no_2_fwd_complex_formation
   PAS_chr2-1_0198_folding => TAUDO_no_2_fwd_complex  (cytoplasm)

10750. THFGLUS_no_1_fwd_complex_formation
   PAS_chr1-4_0009_folding => THFGLUS_no_1_fwd_complex  (cytoplasm)

10751. THFGLUS_no_1_rvs_complex_formation
   PAS_chr1-4_0009_folding => THFGLUS_no_1_rvs_complex  (cytoplasm)

10752. THFGLUS_no_2_fwd_complex_formation
   PAS_chr4_0196_folding => THFGLUS_no_2_fwd_complex  (cytoplasm)

10753. THFGLUS_no_2_rvs_complex_formation
   PAS_chr4_0196_folding => THFGLUS_no_2_rvs_complex  (cytoplasm)

10754. THRAi_no_1_fwd_complex_formation
   PAS_chr4_0112_folding => THRAi_no_1_fwd_complex  (cytoplasm)

10755. THRD_L_no_2_fwd_complex_formation
   PAS_chr2-2_0408_folding => THRD_L_no_2_fwd_complex  (cytoplasm)

10756. THRS_no_1_fwd_complex_formation
   PAS_chr2-1_0269_folding => THRS_no_1_fwd_complex  (cytoplasm)

10757. THRTRS_no_1_fwd_complex_formation
   PAS_chr2-2_0238_folding => THRTRS_no_1_fwd_complex  (cytoplasm)

10758. TKT1_no_1_fwd_complex_formation
   PAS_chr1-4_0150_folding => TKT1_no_1_fwd_complex  (cytoplasm)

10759. TKT1_no_1_rvs_complex_formation
   PAS_chr1-4_0150_folding => TKT1_no_1_rvs_complex  (cytoplasm)

10760. TKT1_no_2_fwd_complex_formation
   PAS_chr3_0834_folding => TKT1_no_2_fwd_complex  (cytoplasm)

10761. TKT1_no_2_rvs_complex_formation
   PAS_chr3_0834_folding => TKT1_no_2_rvs_complex  (cytoplasm)

10762. TKT1_no_3_fwd_complex_formation
   PAS_chr3_0832_folding => TKT1_no_3_fwd_complex  (cytoplasm)

10763. TKT1_no_3_rvs_complex_formation
   PAS_chr3_0832_folding => TKT1_no_3_rvs_complex  (cytoplasm)

10764. TKT2_no_1_fwd_complex_formation
   PAS_chr1-4_0150_folding => TKT2_no_1_fwd_complex  (cytoplasm)

10765. TKT2_no_1_rvs_complex_formation
   PAS_chr1-4_0150_folding => TKT2_no_1_rvs_complex  (cytoplasm)

10766. TKT2_no_2_fwd_complex_formation
   PAS_chr3_0834_folding => TKT2_no_2_fwd_complex  (cytoplasm)

10767. TKT2_no_2_rvs_complex_formation
   PAS_chr3_0834_folding => TKT2_no_2_rvs_complex  (cytoplasm)

10768. TKT2_no_3_fwd_complex_formation
   PAS_chr3_0832_folding => TKT2_no_3_fwd_complex  (cytoplasm)

10769. TKT2_no_3_rvs_complex_formation
   PAS_chr3_0832_folding => TKT2_no_3_rvs_complex  (cytoplasm)

10770. TMDPK_no_1_fwd_complex_formation
   PAS_chr3_0052_folding => TMDPK_no_1_fwd_complex  (cytoplasm)

10771. TMDS_no_1_fwd_complex_formation
   PAS_chr3_0996_folding => TMDS_no_1_fwd_complex  (cytoplasm)

10772. TMPPP_no_1_fwd_complex_formation
   PAS_chr4_0065_folding => TMPPP_no_1_fwd_complex  (cytoplasm)

10773. TMPPP_no_2_fwd_complex_formation
   PAS_chr3_0843_folding => TMPPP_no_2_fwd_complex  (cytoplasm)

10774. TPI_no_1_fwd_complex_formation
   PAS_chr3_0951_folding => TPI_no_1_fwd_complex  (cytoplasm)

10775. TPI_no_1_rvs_complex_formation
   PAS_chr3_0951_folding => TPI_no_1_rvs_complex  (cytoplasm)

10776. TRDR_no_1_fwd_complex_formation
   PAS_chr2-2_0480_folding => TRDR_no_1_fwd_complex  (cytoplasm)

10777. TREH_no_1_fwd_complex_formation
   PAS_chr4_0816_folding => TREH_no_1_fwd_complex  (cytoplasm)

10778. TRPO2_no_1_fwd_complex_formation
   PAS_chr1-4_0083_folding => TRPO2_no_1_fwd_complex  (cytoplasm)

10779. TRPS1_no_1_fwd_complex_formation
   PAS_chr3_0634_folding => TRPS1_no_1_fwd_complex  (cytoplasm)

10780. TRPS1_no_2_fwd_complex_formation
   PAS_chr2-1_0679_folding => TRPS1_no_2_fwd_complex  (cytoplasm)

10781. TRPTRS_no_1_fwd_complex_formation
   PAS_chr3_0165_folding => TRPTRS_no_1_fwd_complex  (cytoplasm)

10782. TYRTAi_no_1_fwd_complex_formation
   PAS_chr1-4_0608_folding => TYRTAi_no_1_fwd_complex  (cytoplasm)

10783. TYRTAi_no_2_fwd_complex_formation
   PAS_chr4_0147_folding => TYRTAi_no_2_fwd_complex  (cytoplasm)

10784. TYRTAi_no_3_fwd_complex_formation
   PAS_chr4_0974_folding => TYRTAi_no_3_fwd_complex  (cytoplasm)

10785. TYRTRS_no_1_fwd_complex_formation
   PAS_chr4_0522_folding => TYRTRS_no_1_fwd_complex  (cytoplasm)

10786. UDPACGLP_no_1_fwd_complex_formation
   PAS_chr3_0676_folding => UDPACGLP_no_1_fwd_complex  (cytoplasm)

10787. UDPACGLP_no_1_rvs_complex_formation
   PAS_chr3_0676_folding => UDPACGLP_no_1_rvs_complex  (cytoplasm)

10788. UGLYCHr_no_1_fwd_complex_formation
   PAS_chr2-1_0292_folding => UGLYCHr_no_1_fwd_complex  (cytoplasm)

10789. UGLYCHr_no_1_rvs_complex_formation
   PAS_chr2-1_0292_folding => UGLYCHr_no_1_rvs_complex  (cytoplasm)

10790. UMPK_no_1_fwd_complex_formation
   PAS_chr2-1_0543_folding => UMPK_no_1_fwd_complex  (cytoplasm)

10791. UMPK_no_1_rvs_complex_formation
   PAS_chr2-1_0543_folding => UMPK_no_1_rvs_complex  (cytoplasm)

10792. UNK3_no_1_fwd_complex_formation
   PAS_chr1-4_0608_folding => UNK3_no_1_fwd_complex  (cytoplasm)

10793. UNK3_no_2_fwd_complex_formation
   PAS_chr4_0147_folding => UNK3_no_2_fwd_complex  (cytoplasm)

10794. UPP3MT_no_1_fwd_complex_formation
   PAS_chr1-3_0078_folding => UPP3MT_no_1_fwd_complex  (cytoplasm)

10795. UPP3S_no_1_fwd_complex_formation
   PAS_chr2-1_0533_folding => UPP3S_no_1_fwd_complex  (cytoplasm)

10796. UPPDC1_no_1_fwd_complex_formation
   PAS_chr3_0954_folding => UPPDC1_no_1_fwd_complex  (cytoplasm)

10797. UREASE_no_1_fwd_complex_formation
   PAS_chr4_0173_folding => UREASE_no_1_fwd_complex  (cytoplasm)

10798. UREASE_no_1_rvs_complex_formation
   PAS_chr4_0173_folding => UREASE_no_1_rvs_complex  (cytoplasm)

10799. URIDK2r_no_1_fwd_complex_formation
   PAS_chr3_0262_folding => URIDK2r_no_1_fwd_complex  (cytoplasm)

10800. URIDK2r_no_1_rvs_complex_formation
   PAS_chr3_0262_folding => URIDK2r_no_1_rvs_complex  (cytoplasm)

10801. URIDK2r_no_2_fwd_complex_formation
   PAS_chr2-1_0543_folding => URIDK2r_no_2_fwd_complex  (cytoplasm)

10802. URIDK2r_no_2_rvs_complex_formation
   PAS_chr2-1_0543_folding => URIDK2r_no_2_rvs_complex  (cytoplasm)

10803. URIK1_no_1_fwd_complex_formation
   PAS_chr2-1_0770_folding => URIK1_no_1_fwd_complex  (cytoplasm)

10804. URIK2_no_1_fwd_complex_formation
   PAS_chr2-1_0770_folding => URIK2_no_1_fwd_complex  (cytoplasm)

10805. VALTRS_no_1_fwd_complex_formation
   PAS_chr3_0754_folding => VALTRS_no_1_fwd_complex  (cytoplasm)

10806. VALTRSm_no_1_fwd_complex_formation
   PAS_chr3_0754_folding => VALTRSm_no_1_fwd_complex  (cytoplasm)

10807. CCP2m_no_2_fwd_complex_formation
   PAS_chr2-1_0115_folding => CCP2m_no_2_fwd_complex  (cytoplasm)

10808. MCITL2m_no_1_fwd_complex_formation
   PAS_chr1-4_0338_folding => MCITL2m_no_1_fwd_complex  (cytoplasm)

10809. UTPH1_no_2_fwd_complex_formation
   PAS_chr3_1255_folding => UTPH1_no_2_fwd_complex  (cytoplasm)

10810. ACCOACrm_no_1_fwd_complex_formation
   PAS_chr1-4_0249_folding => ACCOACrm_no_1_fwd_complex  (cytoplasm)

10811. ACCOACrm_no_1_rvs_complex_formation
   PAS_chr1-4_0249_folding => ACCOACrm_no_1_rvs_complex  (cytoplasm)

10812. ALCD2irm_no_1_fwd_complex_formation
   PAS_chr2-1_0472_folding => ALCD2irm_no_1_fwd_complex  (cytoplasm)

10813. ALDD22x_no_1_fwd_complex_formation
   PAS_chr2-1_0453_folding => ALDD22x_no_1_fwd_complex  (cytoplasm)

10814. PLD_PP_no_1_fwd_complex_formation
   PAS_chr3_0646_folding => PLD_PP_no_1_fwd_complex  (cytoplasm)

10815. PPYRDC_no_1_fwd_complex_formation
   PAS_chr3_0188_folding => PPYRDC_no_1_fwd_complex  (cytoplasm)

10816. PPYRDC_no_2_fwd_complex_formation
   PAS_chr3_0095_folding => PPYRDC_no_2_fwd_complex  (cytoplasm)

10817. PPYRDC_no_3_fwd_complex_formation
   PAS_chr4_0314_folding => PPYRDC_no_3_fwd_complex  (cytoplasm)

10818. DAS_no_1_fwd_complex_formation
   PAS_chr3_0832_folding => DAS_no_1_fwd_complex  (cytoplasm)

10819. DAS_no_2_fwd_complex_formation
   PAS_chr3_0834_folding => DAS_no_2_fwd_complex  (cytoplasm)

10820. ERGSTGLCT_no_1_fwd_complex_formation
   PAS_chr4_0167_folding => ERGSTGLCT_no_1_fwd_complex  (cytoplasm)

10821. LALDO3_no_1_fwd_complex_formation
   PAS_chr3_0744_folding => LALDO3_no_1_fwd_complex  (cytoplasm)

10822. LALDO3_no_2_fwd_complex_formation
   PAS_chr4_0336_folding => LALDO3_no_2_fwd_complex  (cytoplasm)

10823. CYSTGS_no_1_fwd_complex_formation
   PAS_chr2-1_0752_folding => CYSTGS_no_1_fwd_complex  (cytoplasm)

10824. PIN4K_PP_no_1_fwd_complex_formation
   PAS_chr1-4_0380_folding => PIN4K_PP_no_1_fwd_complex  (cytoplasm)

10825. PIN4K_PP_no_2_fwd_complex_formation
   PAS_chr1-3_0100_folding => PIN4K_PP_no_2_fwd_complex  (cytoplasm)

10826. PI4P5K_PP_no_1_fwd_complex_formation
   PAS_chr1-1_0457_folding => PI4P5K_PP_no_1_fwd_complex  (cytoplasm)

10827. 3MOPDC_no_1_fwd_complex_formation
   PAS_chr1-1_0360_folding => 3MOPDC_no_1_fwd_complex  (cytoplasm)

10828. SHCHD_no_1_fwd_complex_formation
   PAS_chr1-4_0222_folding => SHCHD_no_1_fwd_complex  (cytoplasm)

10829. 2HPMBQMTm_no_1_fwd_complex_formation
   PAS_chr2-1_0615_folding => 2HPMBQMTm_no_1_fwd_complex  (cytoplasm)

10830. DABTDHR_no_1_fwd_complex_formation
   PAS_chr4_0433_folding => DABTDHR_no_1_fwd_complex  (cytoplasm)

10831. RMNDH_no_1_fwd_complex_formation
   PAS_chr4_0338_folding => RMNDH_no_1_fwd_complex  (cytoplasm)

10832. RMNDH_no_1_rvs_complex_formation
   PAS_chr4_0338_folding => RMNDH_no_1_rvs_complex  (cytoplasm)

10833. RHAMLAC_no_1_fwd_complex_formation
   PAS_chr4_0339_folding => RHAMLAC_no_1_fwd_complex  (cytoplasm)

10834. RHAMLAC_no_1_rvs_complex_formation
   PAS_chr4_0339_folding => RHAMLAC_no_1_rvs_complex  (cytoplasm)

10835. RHAMDH_no_1_fwd_complex_formation
   PAS_chr1-4_0075_folding => RHAMDH_no_1_fwd_complex  (cytoplasm)

10836. KDRALD_no_1_fwd_complex_formation
   PAS_chr4_0341_folding => KDRALD_no_1_fwd_complex  (cytoplasm)

10837. DHAKx_no_1_fwd_complex_formation
   PAS_chr3_0841_folding => DHAKx_no_1_fwd_complex  (cytoplasm)

10838. TKT2x_no_1_fwd_complex_formation
   PAS_chr3_0834_folding => TKT2x_no_1_fwd_complex  (cytoplasm)

10839. TKT2x_no_1_rvs_complex_formation
   PAS_chr3_0834_folding => TKT2x_no_1_rvs_complex  (cytoplasm)

10840. TKT2x_no_2_fwd_complex_formation
   PAS_chr3_0832_folding => TKT2x_no_2_fwd_complex  (cytoplasm)

10841. TKT2x_no_2_rvs_complex_formation
   PAS_chr3_0832_folding => TKT2x_no_2_rvs_complex  (cytoplasm)

10842. SHBPH_no_1_fwd_complex_formation
   PAS_chr2-2_0177_folding => SHBPH_no_1_fwd_complex  (cytoplasm)

10843. TKT1x_no_1_fwd_complex_formation
   PAS_chr1-4_0150_folding => TKT1x_no_1_fwd_complex  (cytoplasm)

10844. TKT1x_no_1_rvs_complex_formation
   PAS_chr1-4_0150_folding => TKT1x_no_1_rvs_complex  (cytoplasm)

10845. TKT1x_no_2_fwd_complex_formation
   PAS_chr3_0834_folding => TKT1x_no_2_fwd_complex  (cytoplasm)

10846. TKT1x_no_2_rvs_complex_formation
   PAS_chr3_0834_folding => TKT1x_no_2_rvs_complex  (cytoplasm)

10847. TKT1x_no_3_fwd_complex_formation
   PAS_chr3_0832_folding => TKT1x_no_3_fwd_complex  (cytoplasm)

10848. TKT1x_no_3_rvs_complex_formation
   PAS_chr3_0832_folding => TKT1x_no_3_rvs_complex  (cytoplasm)

10849. RPIx_no_1_fwd_complex_formation
   PAS_chr4_0212_folding => RPIx_no_1_fwd_complex  (cytoplasm)

10850. RPIx_no_1_rvs_complex_formation
   PAS_chr4_0212_folding => RPIx_no_1_rvs_complex  (cytoplasm)

10851. PAS_FragB_0040_OG_EROG_Pmt2p_Pmt5p_Pmt1p_Pmt6p_Pmt4p_complex ER O-glycosylation (PAS_FragB_0040_OG_EROG_sec_Pmt2p_Pmt5p_Pmt1p_Pmt6p_Pmt4p_complex)
   Dolichyl phosphate D-mannose + PAS_FragB_0040 => Dolichyl phosphate + PAS_FragB_0040_OG_M1  (endoplasmic reticulum)

10852. PAS_chr1-1_0044_OG_EROG_Pmt2p_Pmt5p_Pmt1p_Pmt6p_Pmt4p_complex ER O-glycosylation (PAS_chr1-1_0044_OG_EROG_sec_Pmt2p_Pmt5p_Pmt1p_Pmt6p_Pmt4p_complex)
   Dolichyl phosphate D-mannose + PAS_chr1-1_0044 => Dolichyl phosphate + PAS_chr1-1_0044_OG_M1  (endoplasmic reticulum)

10853. PAS_chr1-1_0069_OG_EROG_Pmt2p_Pmt5p_Pmt1p_Pmt6p_Pmt4p_complex ER O-glycosylation (PAS_chr1-1_0069_OG_EROG_sec_Pmt2p_Pmt5p_Pmt1p_Pmt6p_Pmt4p_complex)
   Dolichyl phosphate D-mannose + PAS_chr1-1_0069 => Dolichyl phosphate + PAS_chr1-1_0069_OG_M1  (endoplasmic reticulum)

10854. PAS_chr1-1_0103_OG_EROG_Pmt2p_Pmt5p_Pmt1p_Pmt6p_Pmt4p_complex ER O-glycosylation (PAS_chr1-1_0103_OG_EROG_sec_Pmt2p_Pmt5p_Pmt1p_Pmt6p_Pmt4p_complex)
   2 Dolichyl phosphate D-mannose + PAS_chr1-1_0103 => 2 Dolichyl phosphate + PAS_chr1-1_0103_OG_M1  (endoplasmic reticulum)

10855. PAS_chr1-1_0220_OG_EROG_Pmt2p_Pmt5p_Pmt1p_Pmt6p_Pmt4p_complex ER O-glycosylation (PAS_chr1-1_0220_OG_EROG_sec_Pmt2p_Pmt5p_Pmt1p_Pmt6p_Pmt4p_complex)
   Dolichyl phosphate D-mannose + PAS_chr1-1_0220 => Dolichyl phosphate + PAS_chr1-1_0220_OG_M1  (endoplasmic reticulum)

10856. PAS_chr1-1_0286_Post_translation_PSTA_sec_RAC_complex
   PAS_chr1-1_0286_peptide => PAS_chr1-1_0286_translocate_1  (cytoplasm)

10857. PAS_chr1-1_0286_Post_translation_PSTA_sec_Ssa1_Ydj1_Snl1_complex
   H2O + ATP + PAS_chr1-1_0286_translocate_1 => H+ + Phosphate + ADP + PAS_chr1-1_0286_translocate_2  (cytoplasm)

10858. PAS_chr1-1_0286_Post_translation_PSTA_sec_SEC61SEC63C_complex
   PAS_chr1-1_0286_translocate_2 => PAS_chr1-1_0286_translocate_3  (cytoplasm)

10859. PAS_chr1-1_0287_Post_translation_PSTA_sec_RAC_complex
   PAS_chr1-1_0287_peptide => PAS_chr1-1_0287_translocate_1  (cytoplasm)

10860. PAS_chr1-1_0287_Post_translation_PSTA_sec_Ssa1_Ydj1_Snl1_complex
   H2O + ATP + PAS_chr1-1_0287_translocate_1 => H+ + Phosphate + ADP + PAS_chr1-1_0287_translocate_2  (cytoplasm)

10861. PAS_chr1-1_0287_Post_translation_PSTA_sec_SEC61SEC63C_complex
   PAS_chr1-1_0287_translocate_2 => PAS_chr1-1_0287_translocate_3  (cytoplasm)

10862. PAS_chr1-1_0299 folding into c (PAS_chr1-1_0299_folding_c)
   PAS_chr1-1_0299_peptide => PAS_chr1-1_0299_folding  (cytoplasm)

10863. PAS_chr1-1_0299 Misfolding (PAS_chr1-1_0299_misfold_c)
   PAS_chr1-1_0299_folding => PAS_chr1-1_0299_misfolding  (cytoplasm)

10864. PAS_chr1-1_0299 Misfolding (PAS_chr1-1_0299_degradation_misfolding_c)
   PAS_chr1-1_0299_misfolding => PAS_chr1-1_0299_subunit  (cytoplasm)

10865. r_PAS_chr1-1_0299_subunit_degradation
   573 H2O + 573 ATP + PAS_chr1-1_0299_subunit => 573 H+ + 573 Phosphate + 31 L-Glutamine + 38 L-Glutamate + 573 ADP + 8 L-Methionine + 33 L-Serine + 19 L-Alanine + 24 L-Aspartate + 8 Glycine + 22 L-Asparagine + 15 L-Arginine + 3 L-Tryptophan + 13 L-Phenylalanine + 39 L-Lysine + 16 L-Tyrosine + 33 L-Threonine + 3 L-Cysteine + 61 L-Leucine + 9 L-Histidine + 23 L-Valine + 6 L-Proline + 38 L-Isoleucine  (cytoplasm)

10866. PAS_chr1-1_0309 folding into c (PAS_chr1-1_0309_folding_c)
   PAS_chr1-1_0309_peptide => PAS_chr1-1_0309_folding  (cytoplasm)

10867. PAS_chr1-1_0309 Misfolding (PAS_chr1-1_0309_misfold_c)
   PAS_chr1-1_0309_folding => PAS_chr1-1_0309_misfolding  (cytoplasm)